One subsystem of KBase model GCF_000165715.2, a genome-scale metabolic model of Rubinisphaera brasiliensis DSM 5305: 7 reactions and 21 genes.
The model file names no subsystems; reactions are grouped by the subsystem or pathway that their identifiers have in BiGG, VMH, KEGG or MetaCyc, so a group may be only a fragment of its pathway.

1. dTTP:alpha-D-glucose-1-phosphate thymidylyltransferase, EC 2.7.7.24
   Glucose-1-phosphate + TTP ⇌ PPi + dTDPglucose  (cytosol)
   Genes: PLABR_RS08990 and PLABR_RS02695
   KEGG R02328

2. dTDPglucose 4,6-hydro-lyase, EC 4.2.1.46
   dTDPglucose → H2O + dTDP-4-oxo-6-deoxy-D-glucose  (cytosol)
   Genes: PLABR_RS13935 and PLABR_RS02690 and PLABR_RS11550
   KEGG R06513

3. dTDP-4-dehydro-6-deoxy-D-glucose 3,5-epimerase, EC 5.1.3.13
   dTDP-4-oxo-6-deoxy-D-glucose ⇌ dTDP-4-oxo-L-rhamnose  (cytosol)
   Genes: PLABR_RS08070
   KEGG R06514

4. dTDP-6-deoxy-L-mannose:NADP+ 4-oxidoreductase, EC 1.1.1.133
   NADP + dTDP-rhamnose ⇌ NADPH + H+ + dTDP-4-oxo-L-rhamnose  (cytosol)
   Genes: PLABR_RS12470
   KEGG R02777

5. 1D-myo-Inositol 3-phosphate phosphohydrolase, EC 3.1.3.25
   H2O + Inositol 3-phosphate → Phosphate + L-Inositol  (cytosol)
   Genes: PLABR_RS23525 and PLABR_RS03680
   KEGG R01187

6. myo-Inositol:NAD+ 2-oxidoreductase, EC 1.1.1.18
   NAD + L-Inositol ⇌ NADH + H+ + 2-Inosose  (cytosol)
   Genes: PLABR_RS14990 and PLABR_RS04605 and PLABR_RS00865 and PLABR_RS14865 and PLABR_RS16130 and PLABR_RS11010 and PLABR_RS13890 and PLABR_RS13975 and PLABR_RS01400 and PLABR_RS07240 and PLABR_RS07750
   KEGG R01183

7. ATP:D-glucose 6-phosphotransferase, EC 2.7.1.1, 2.7.1.2
   ATP + D-Glucose ⇌ ADP + H+ + D-glucose-6-phosphate  (cytosol)
   Genes: PLABR_RS06850
   KEGG R00299

Subsystem: Streptomycin biosynthesis